Lipid Metabolism in Pseudomonas aeruginosa PAO1
Subsystem of reference_database_600 (csiro/PLUM), a genome-scale metabolic model of Pseudomonas aeruginosa PAO1. It holds 3 reactions.
The model file names no subsystems; reactions are grouped by the subsystem or pathway that their identifiers have in BiGG, VMH, KEGG or MetaCyc, so a group may be only a fragment of its pathway.

1. 9-methyl-3-hydroxy-decanoyl-ACP hydro-lyase (9M3HDL)
   9-methyl-3-hydroxy-decanoyl-ACP -> 9-methyl-trans-dec-2-enoyl-ACP + H2O  (cytosol)

2. 7-methyl-trans-oct-2-enoyl-ACP NAD oxidoreductase A-specific (7MTROCAC)
   7-methyl-trans-oct-2-enoyl-ACP + H+ + NADPH -> 7-methyl-octanoyl-ACP + NADP+  (cytosol)

3. 3-oxoacyl-[acyl-carrier-protein] reductase (n-C16:0) (3OAR160_2)
   R-3-hydroxypalmitoyl-acyl-carrierprotein- + NADP+ -> 3-oxohexadecanoyl-acp + H+ + NADPH  (cytosol)